Pathway: Biosynthesis of cofactors - Micromonospora endophytica (part 1 of 2)
KEGG pathway meno01240
Organism: Micromonospora endophytica (Prokaryotes > Bacteria > Actinomycetota > Micromonospora)
Derived from the reference map by orthology, which does not show that the pathway is active here.
Only part of this genome's gene assignments is listed here.
Class: Pathway map

Riboflavin biosynthesis, plants and bacteria, GTP => riboflavin/FMN/FAD (module M00125, complete in this genome)
1. GTP => 2,5-Diamino-6-(5-phospho-D-ribosylamino)pyrimidin-4(3H)-one. GTP + 4 H2O <=> Formate + 2,5-Diamino-6-(5-phospho-D-ribosylamino)pyrimidin-4(3H)-one + 2 Orthophosphate (R00425, EC 3.5.4.25). Catalysed by GTP cyclohydrolase II: ribA_2 (Jiend_59530); 3,4-dihydroxy 2-butanone 4-phosphate synthase / GTP cyclohydrolase II: ribA_1 (Jiend_05680).
2. 2,5-Diamino-6-(5-phospho-D-ribosylamino)pyrimidin-4(3H)-one => 5-Amino-6-(5'-phosphoribosylamino)uracil. 2,5-Diamino-6-(5-phospho-D-ribosylamino)pyrimidin-4(3H)-one + H2O <=> 5-Amino-6-(5'-phosphoribosylamino)uracil + Ammonia (R03459, EC 3.5.4.26). Catalysed by diaminohydroxyphosphoribosylaminopyrimidine deaminase / 5-amino-6-(5-phosphoribosylamino)uracil reductase: ribD (Jiend_05710).
3. 5-Amino-6-(5'-phosphoribosylamino)uracil => 5-Amino-6-(5'-phospho-D-ribitylamino)uracil. 5-Amino-6-(5'-phospho-D-ribitylamino)uracil + NADP+ <=> 5-Amino-6-(5'-phosphoribosylamino)uracil + NADPH + H+ (R03458, EC 1.1.1.193). Catalysed by diaminohydroxyphosphoribosylaminopyrimidine deaminase / 5-amino-6-(5-phosphoribosylamino)uracil reductase: ribD.
4. 5-Amino-6-(5'-phospho-D-ribitylamino)uracil => 5-Amino-6-(1-D-ribitylamino)uracil. 5-Amino-6-(5'-phospho-D-ribitylamino)uracil + H2O <=> 5-Amino-6-(1-D-ribitylamino)uracil + Orthophosphate (R07280, EC 3.1.3.104). Catalysed by FMN hydrolase / 5-amino-6-(5-phospho-D-ribitylamino)uracil phosphatase: Jiend_16090.
5. New starting compound: D-Ribulose 5-phosphate => L-3,4-Dihydroxybutan-2-one 4-phosphate. D-Ribulose 5-phosphate <=> L-3,4-Dihydroxybutan-2-one 4-phosphate + Formate (R07281, EC 4.1.99.12). Catalysed by 3,4-dihydroxy 2-butanone 4-phosphate synthase / GTP cyclohydrolase II: ribA_1.
6. 5-Amino-6-(1-D-ribitylamino)uracil + L-3,4-Dihydroxybutan-2-one 4-phosphate => 6,7-Dimethyl-8-(D-ribityl)lumazine. 5-Amino-6-(1-D-ribitylamino)uracil + L-3,4-Dihydroxybutan-2-one 4-phosphate <=> 6,7-Dimethyl-8-(D-ribityl)lumazine + 2 H2O + Orthophosphate (R04457, EC 2.5.1.78). Catalysed by 6,7-dimethyl-8-ribityllumazine synthase: ribE (Jiend_05670).
7. 6,7-Dimethyl-8-(D-ribityl)lumazine => Riboflavin. 2 6,7-Dimethyl-8-(D-ribityl)lumazine <=> Riboflavin + 5-Amino-6-(1-D-ribitylamino)uracil (R00066, EC 2.5.1.9). Catalysed by riboflavin synthase: Jiend_05700.
8. Riboflavin => FMN. ATP + Riboflavin <=> ADP + FMN (R00549, EC 2.7.1.26). Catalysed by riboflavin kinase / FMN adenylyltransferase: Jiend_12790.
9. FMN => FAD. ATP + FMN <=> Diphosphate + FAD (R00161, EC 2.7.7.2). Catalysed by riboflavin kinase / FMN adenylyltransferase: Jiend_12790.

Menaquinone biosynthesis, futalosine pathway (module M00930, complete in this genome)
1. Chorismate => 3-[(1-Carboxyvinyl)oxy]benzoate. Chorismate <=> 3-[(1-Carboxyvinyl)oxy]benzoate + H2O (R10666, EC 4.2.1.151). Catalysed by chorismate dehydratase: mqnA (Jiend_24900).
2. 3-[(1-Carboxyvinyl)oxy]benzoate => 6-Amino-6-deoxyfutalosine. S-Adenosyl-L-methionine + 3-[(1-Carboxyvinyl)oxy]benzoate + H2O <=> 6-Amino-6-deoxyfutalosine + L-Methionine + HCO3- (R10667, EC 2.5.1.120). Catalysed by aminodeoxyfutalosine synthase: mqnE (Jiend_25040).
3. 6-Amino-6-deoxyfutalosine => Futalosine. 6-Amino-6-deoxyfutalosine + H2O <=> Futalosine + Ammonia (R10695, EC 3.5.4.40). Catalysed by aminodeoxyfutalosine deaminase: Jiend_07610, Jiend_60130.
4. Futalosine => Dehypoxanthine futalosine. Futalosine + H2O <=> Dehypoxanthine futalosine + Hypoxanthine (R08587, EC 3.2.2.26). Catalysed by futalosine hydrolase: Jiend_23310.
5. Dehypoxanthine futalosine => Cyclic dehypoxanthine futalosine. Dehypoxanthine futalosine + S-Adenosyl-L-methionine <=> Cyclic dehypoxanthine futalosine + 5'-Deoxyadenosine + L-Methionine (R08588, EC 1.21.98.1). Catalysed by cyclic dehypoxanthinyl futalosine synthase: mqnC (Jiend_24770).
6. Cyclic dehypoxanthine futalosine => 1,4-Dihydroxy-6-naphthoate. Cyclic dehypoxanthine futalosine <=> 1,4-Dihydroxy-6-naphthoate + Glycerone (R08589, EC 4.1.99.29). Catalysed by 5,8-dihydroxy-2-naphthoate synthase: mqnD (Jiend_23330).

Pyrimidine ribonucleotide biosynthesis, UMP => UDP/UTP,CDP/CTP (module M00052, complete in this genome)
1. UMP <=> UDP. ATP + UMP <=> ADP + UDP (R00158, EC 2.7.4.22). Catalysed by uridylate kinase: pyrH (Jiend_13520).
2. UDP <=> UTP. ATP + UDP <=> ADP + UTP (R00156, EC 2.7.4.6). Catalysed by nucleoside-diphosphate kinase: ndk (Jiend_41700).
3. UTP => CTP. ATP + UTP + Ammonia <=> ADP + Orthophosphate + CTP (R00571, EC 6.3.4.2). Catalysed by CTP synthase: pyrG (Jiend_04890). Alternatively: ATP + UTP + L-Glutamine + H2O <=> ADP + Orthophosphate + CTP + L-Glutamate (R00573, EC 6.3.4.2). Catalysed by CTP synthase: pyrG.
4. CTP <=> CDP. ATP + CDP <=> ADP + CTP (R00570, EC 2.7.4.6). Catalysed by nucleoside-diphosphate kinase: ndk.

NAD biosynthesis, aspartate => quinolinate => NAD (module M00115, complete in this genome)
1. L-Aspartate => Iminoaspartate. L-Aspartate + Oxygen <=> Iminoaspartate + Hydrogen peroxide (R00481, EC 1.4.3.16). Catalysed by L-aspartate oxidase: nadB (Jiend_32800).
2. Iminoaspartate => Quinolinate. Quinolinate + 2 H2O + Orthophosphate <=> Iminoaspartate + Glycerone phosphate (R04292, EC 2.5.1.72). Catalysed by quinolinate synthase: nadA (Jiend_44890).
3. Quinolinate => Nicotinate D-ribonucleotide. Nicotinate D-ribonucleotide + Diphosphate + CO2 <=> Quinolinate + 5-Phospho-alpha-D-ribose 1-diphosphate (R03348, EC 2.4.2.19). Catalysed by nicotinate-nucleotide pyrophosphorylase (carboxylating): Jiend_32810.
4. Nicotinate D-ribonucleotide => Deamino-NAD+. ATP + Nicotinate D-ribonucleotide <=> Diphosphate + Deamino-NAD+ (R03005, EC 2.7.7.18). Catalysed by nicotinate-nucleotide adenylyltransferase: nadD (Jiend_41970).
5. Deamino-NAD+ => NAD+. ATP + Deamino-NAD+ + L-Glutamine + H2O <=> AMP + Diphosphate + NAD+ + L-Glutamate (R00257, EC 6.3.5.1). Catalysed by NAD+ synthase (glutamine-hydrolysing): Jiend_44380.

Pantothenate biosynthesis, valine/L-aspartate => pantothenate (module M00119, complete in this genome)
1. L-Valine <=> 3-Methyl-2-oxobutanoic acid. L-Valine + 2-Oxoglutarate <=> 3-Methyl-2-oxobutanoic acid + L-Glutamate (R01214, EC 2.6.1.42). Catalysed by branched-chain amino acid aminotransferase: Jiend_14460.
2. 3-Methyl-2-oxobutanoic acid => 2-Dehydropantoate. 5,10-Methylenetetrahydrofolate + 3-Methyl-2-oxobutanoic acid + H2O <=> Tetrahydrofolate + 2-Dehydropantoate (R01226, EC 2.1.2.11). Catalysed by 3-methyl-2-oxobutanoate hydroxymethyltransferase: panB (Jiend_44370).
3. 2-Dehydropantoate => (R)-Pantoate. (R)-Pantoate + NADP+ <=> 2-Dehydropantoate + NADPH + H+ (R02472, EC 1.1.1.169). Catalysed by 2-dehydropantoate 2-reductase: Jiend_57390.
4. New starting compound: L-Aspartate => beta-Alanine. L-Aspartate <=> beta-Alanine + CO2 (R00489, EC 4.1.1.11). Catalysed by aspartate 1-decarboxylase: panD (Jiend_32780).
5. (R)-Pantoate + beta-Alanine => Pantothenate. ATP + (R)-Pantoate + beta-Alanine <=> AMP + Diphosphate + Pantothenate (R02473, EC 6.3.2.1). Catalysed by pantoate--beta-alanine ligase: Jiend_32770.

Coenzyme A biosynthesis, pantothenate => CoA (module M00120, complete in this genome)
1. Pantothenate => D-4'-Phosphopantothenate. ATP + Pantothenate <=> ADP + D-4'-Phosphopantothenate (R03018, EC 2.7.1.33). Catalysed by type III pantothenate kinase: coaX (Jiend_32820).
2. D-4'-Phosphopantothenate => (R)-4'-Phosphopantothenoyl-L-cysteine. CTP + D-4'-Phosphopantothenate + L-Cysteine <=> CMP + Diphosphate + (R)-4'-Phosphopantothenoyl-L-cysteine (R04231, EC 6.3.2.5). Catalysed by phosphopantothenoylcysteine decarboxylase / phosphopantothenate---cysteine ligase: Jiend_06050.
3. (R)-4'-Phosphopantothenoyl-L-cysteine => Pantetheine 4'-phosphate. (R)-4'-Phosphopantothenoyl-L-cysteine <=> Pantetheine 4'-phosphate + CO2 (R03269, EC 4.1.1.36). Catalysed by phosphopantothenoylcysteine decarboxylase / phosphopantothenate---cysteine ligase: Jiend_06050.
4. Pantetheine 4'-phosphate => Dephospho-CoA. ATP + Pantetheine 4'-phosphate <=> Diphosphate + Dephospho-CoA (R03035, EC 2.7.7.3). Catalysed by pantetheine-phosphate adenylyltransferase: coaD (Jiend_14000), Jiend_60160.
5. Dephospho-CoA => CoA. ATP + Dephospho-CoA <=> ADP + CoA (R00130, EC 2.7.1.24). Catalysed by dephospho-CoA kinase: coaE (Jiend_46990).

Biotin biosynthesis, pimeloyl-ACP/CoA => biotin (module M00123, complete in this genome)
1. Pimeloyl-[acyl-carrier protein] => 8-Amino-7-oxononanoate. Pimeloyl-[acyl-carrier protein] + L-Alanine <=> 8-Amino-7-oxononanoate + Acyl-carrier protein + CO2 (R10124, EC 2.3.1.47). Catalysed by 8-amino-7-oxononanoate synthase: bioF (Jiend_10920).
2. New starting compound: Pimeloyl-CoA => 8-Amino-7-oxononanoate. Pimeloyl-CoA + L-Alanine <=> 8-Amino-7-oxononanoate + CoA + CO2 (R03210, EC 2.3.1.47). Catalysed by 8-amino-7-oxononanoate synthase: bioF.
3. 8-Amino-7-oxononanoate => 7,8-Diaminononanoate. S-Adenosyl-L-methionine + 8-Amino-7-oxononanoate <=> S-Adenosyl-4-methylthio-2-oxobutanoate + 7,8-Diaminononanoate (R03231, EC 2.6.1.62). Catalysed by adenosylmethionine---8-amino-7-oxononanoate aminotransferase: Jiend_06110.
4. 7,8-Diaminononanoate => Dethiobiotin. ATP + 7,8-Diaminononanoate + CO2 <=> ADP + Orthophosphate + Dethiobiotin (R03182, EC 6.3.3.3). Catalysed by dethiobiotin synthetase: bioD (Jiend_10910).
5. Dethiobiotin => Biotin. Dethiobiotin + Sulfur donor + 2 S-Adenosyl-L-methionine + 2 e- + 2 H+ <=> Biotin + 2 L-Methionine + 2 5'-Deoxyadenosine (R01078, EC 2.8.1.6). Catalysed by biotin synthase: bioB (Jiend_10930).

Adenine ribonucleotide biosynthesis, IMP => ADP,ATP (module M00049, complete in this genome)
1. IMP => N6-(1,2-Dicarboxyethyl)-AMP. GTP + IMP + L-Aspartate <=> GDP + Orthophosphate + N6-(1,2-Dicarboxyethyl)-AMP (R01135, EC 6.3.4.4). Catalysed by adenylosuccinate synthase: purA_1 (Jiend_26730), purA_2 (Jiend_26920).
2. N6-(1,2-Dicarboxyethyl)-AMP => AMP. N6-(1,2-Dicarboxyethyl)-AMP <=> Fumarate + AMP (R01083, EC 4.3.2.2). Catalysed by adenylosuccinate lyase: purB (Jiend_26640).
3. AMP => ADP. ATP + AMP <=> 2 ADP (R00127, EC 2.7.4.3). Catalysed by adenylate kinase: adk (Jiend_36030).
4. ADP => ATP. ATP + NDP <=> ADP + Nucleoside triphosphate (R00331, EC 2.7.4.6). Catalysed by nucleoside-diphosphate kinase: ndk.

Lipoic acid biosynthesis, plants and bacteria, octanoyl-ACP => dihydrolipoyl-E2/H (module M00881, complete in this genome)
1. Octanoyl-[acp] => [Lipoyl-carrier protein E2]-N6-octanoyl-L-lysine. Octanoyl-[acp] + Lipoyl-carrier protein E2 <=> [Lipoyl-carrier protein E2]-N6-octanoyl-L-lysine + Acyl-carrier protein (R12427, EC 2.3.1.181). Catalysed by lipoyl(octanoyl) transferase: lipB (Jiend_44620).
2. [Lipoyl-carrier protein E2]-N6-octanoyl-L-lysine => Enzyme N6-(dihydrolipoyl)lysine. [Lipoyl-carrier protein E2]-N6-octanoyl-L-lysine + [Fe-S] cluster scaffold protein carrying a [4Fe-4S]2+ cluster + 2 S-Adenosyl-L-methionine + 2 Reduced [2Fe-2S] ferredoxin + 8 H+ <=> Enzyme N6-(dihydrolipoyl)lysine + [Fe-S] cluster scaffold protein + 2 Hydrogen sulfide + 4 Fe2+ + 2 L-Methionine + 2 5'-Deoxyadenosine + 2 Oxidized [2Fe-2S] ferredoxin (R12423, EC 2.8.1.8). Catalysed by lipoyl synthase: lipA (Jiend_44600).
3. From the substrate of step 1: Octanoyl-[acp] => [Glycine cleavage system H]-N6-octanoyl-L-lysine. Octanoyl-[acp] + Glycine cleavage system H <=> [Glycine cleavage system H]-N6-octanoyl-L-lysine + Acyl-carrier protein (R12428, EC 2.3.1.181). Catalysed by lipoyl(octanoyl) transferase: lipB.
4. [Glycine cleavage system H]-N6-octanoyl-L-lysine => Dihydrolipoylprotein. [Glycine cleavage system H]-N6-octanoyl-L-lysine + [Fe-S] cluster scaffold protein carrying a [4Fe-4S]2+ cluster + 2 S-Adenosyl-L-methionine + 2 Reduced [2Fe-2S] ferredoxin + 8 H+ <=> Dihydrolipoylprotein + [Fe-S] cluster scaffold protein + 2 Hydrogen sulfide + 4 Fe2+ + 2 L-Methionine + 2 5'-Deoxyadenosine + 2 Oxidized [2Fe-2S] ferredoxin (R12424, EC 2.8.1.8). Catalysed by lipoyl synthase: lipA.

Heme biosynthesis, plants and bacteria, glutamate => heme (module M00121, partly present)
1. L-Glutamate => L-Glutamyl-tRNA(Glu). tRNA(Glu) + L-Glutamate + ATP <=> L-Glutamyl-tRNA(Glu) + Diphosphate + AMP (R05578, EC 6.1.1.17). Catalysed by glutamyl-tRNA synthetase: gltX (Jiend_43770).
2. L-Glutamyl-tRNA(Glu) => (S)-4-Amino-5-oxopentanoate. Reaction R04109.
3. (S)-4-Amino-5-oxopentanoate => 5-Aminolevulinate. 5-Aminolevulinate <=> (S)-4-Amino-5-oxopentanoate (R02272, EC 5.4.3.8). Catalysed by glutamate-1-semialdehyde 2,1-aminomutase: hemL_1 (Jiend_25290), hemL_2 (Jiend_55590).
4. 5-Aminolevulinate => Porphobilinogen. 2 5-Aminolevulinate <=> Porphobilinogen + 2 H2O (R00036, EC 4.2.1.24). Catalysed by porphobilinogen synthase: hemB (Jiend_34810).
5. Porphobilinogen => Hydroxymethylbilane. 4 Porphobilinogen + H2O <=> Hydroxymethylbilane + 4 Ammonia (R00084, EC 2.5.1.61). Catalysed by hydroxymethylbilane synthase: hemC (Jiend_34790).
6. Hydroxymethylbilane => Uroporphyrinogen III. Hydroxymethylbilane <=> Uroporphyrinogen III + H2O (R03165, EC 4.2.1.75). Catalysed by uroporphyrinogen III methyltransferase / synthase: hemD (Jiend_34800).
7. Uroporphyrinogen III => Coproporphyrinogen III. Uroporphyrinogen III <=> Coproporphyrinogen III + 4 CO2 (R03197, EC 4.1.1.37). Catalysed by uroporphyrinogen decarboxylase: hemE (Jiend_11480).
8. Coproporphyrinogen III => Protoporphyrinogen IX. Reaction R03220 or R06895.
9. Protoporphyrinogen IX => Protoporphyrin. Protoporphyrinogen IX + 3 Oxygen <=> Protoporphyrin + 3 Hydrogen peroxide (R03222, EC 1.3.3.4). Catalysed by protoporphyrinogen/coproporphyrinogen III oxidase: hemY (Jiend_11470).
10. Protoporphyrin => Heme. Protoporphyrin + Fe2+ <=> Heme + 2 H+ (R00310, EC 4.98.1.1). Catalysed by protoporphyrin/coproporphyrin ferrochelatase: hemH (Jiend_48280).

Heme biosynthesis, bacteria, glutamyl-tRNA => coproporphyrin III => heme (module M00926, partly present)
1. L-Glutamyl-tRNA(Glu) => (S)-4-Amino-5-oxopentanoate. Reaction R04109.
2. (S)-4-Amino-5-oxopentanoate => 5-Aminolevulinate. Reaction R02272 (hemL_1, hemL_2), as in step 3 of module M00121.
3. 5-Aminolevulinate => Porphobilinogen. Reaction R00036 (hemB), as in step 4 of module M00121.
4. Porphobilinogen => Hydroxymethylbilane. Reaction R00084 (hemC), as in step 5 of module M00121.
5. Hydroxymethylbilane => Uroporphyrinogen III. Reaction R03165 (hemD), as in step 6 of module M00121.
6. Uroporphyrinogen III => Coproporphyrinogen III. Reaction R03197 (hemE), as in step 7 of module M00121.
7. Coproporphyrinogen III => Coproporphyrin III. Coproporphyrinogen III + 3 Oxygen <=> Coproporphyrin III + 3 Hydrogen peroxide (R04178, EC 1.3.3.15). Catalysed by protoporphyrinogen/coproporphyrinogen III oxidase: hemY.
8. Coproporphyrin III => Fe-coproporphyrin III. Fe-coproporphyrin III + 2 H+ <=> Coproporphyrin III + Fe2+ (R11329, EC 4.99.1.9). Catalysed by protoporphyrin/coproporphyrin ferrochelatase: hemH.
9. Fe-coproporphyrin III => Heme. Fe-coproporphyrin III + 2 Hydrogen peroxide <=> Heme + 2 CO2 + 4 H2O (R11522, EC 1.3.98.5). Catalysed by hydrogen peroxide-dependent heme synthase: Jiend_11460.

Cobalamin biosynthesis, cobyrinate a,c-diamide => cobalamin (module M00122, partly present)
1. Cob(II)yrinate a,c diamide => Adenosyl cobyrinate a,c diamide. 2 ATP + 2 Cob(II)yrinate a,c diamide + [Reduced NADPH---hemoprotein reductase] <=> 2 Triphosphate + 2 Adenosyl cobyrinate a,c diamide + [Oxidized NADPH---hemoprotein reductase] (R12184, EC 2.5.1.17). Catalysed by cob(I)alamin adenosyltransferase: Jiend_39670.
2. Adenosyl cobyrinate a,c diamide => Adenosyl cobyrinate hexaamide. Adenosyl cobyrinate a,c diamide + 4 L-Glutamine + 4 ATP + 4 H2O <=> Adenosyl cobyrinate hexaamide + 4 L-Glutamate + 4 Orthophosphate + 4 ADP (R05225, EC 6.3.5.10). Catalysed by adenosylcobyric acid synthase: cobQ (Jiend_40720).
3. Adenosyl cobyrinate hexaamide => Adenosyl cobinamide. ATP + Adenosyl cobyrinate hexaamide + (R)-1-Aminopropan-2-ol <=> ADP + Orthophosphate + Adenosyl cobinamide (R07302, EC 6.3.1.10). Catalysed by adenosylcobinamide-phosphate synthase: cobD (Jiend_40710).
4. Adenosyl cobinamide => Adenosyl cobinamide phosphate. Reaction R05221 or R06558.
- Alternative to steps 3-4: Adenosyl cobyrinate hexaamide => Adenosyl cobinamide phosphate. Adenosyl cobyrinate hexaamide + D-1-Aminopropan-2-ol O-phosphate + ATP <=> Adenosyl cobinamide phosphate + ADP + Orthophosphate (R06529, EC 6.3.1.10). Catalysed by adenosylcobinamide-phosphate synthase: cobD.
5. Adenosyl cobinamide phosphate => Adenosine-GDP-cobinamide. Reaction R05222.
6. New starting compound: Dimethylbenzimidazole => N1-(5-Phospho-alpha-D-ribosyl)-5,6-dimethylbenzimidazole. Nicotinate D-ribonucleotide + Dimethylbenzimidazole <=> Nicotinate + N1-(5-Phospho-alpha-D-ribosyl)-5,6-dimethylbenzimidazole + H+ (R04148, EC 2.4.2.21). Catalysed by nicotinate-nucleotide--dimethylbenzimidazole phosphoribosyltransferase: Jiend_40800.
7. N1-(5-Phospho-alpha-D-ribosyl)-5,6-dimethylbenzimidazole => alpha-Ribazole. N1-(5-Phospho-alpha-D-ribosyl)-5,6-dimethylbenzimidazole + H2O <=> alpha-Ribazole + Orthophosphate (R04594, EC 3.1.3.73). Catalysed by ribonuclease H / adenosylcobalamin/alpha-ribazole phosphatase: Jiend_44080.
8. Adenosine-GDP-cobinamide + alpha-Ribazole => Cobamide coenzyme. Cobamide coenzyme + GMP <=> Adenosine-GDP-cobinamide + alpha-Ribazole (R05223, EC 2.7.8.26). Catalysed by adenosylcobinamide-GDP ribazoletransferase: cobS (Jiend_44760).

Siroheme biosynthesis, glutamyl-tRNA => siroheme (module M00846, partly present)
1. L-Glutamyl-tRNA(Glu) => (S)-4-Amino-5-oxopentanoate. Reaction R04109.
2. (S)-4-Amino-5-oxopentanoate => 5-Aminolevulinate. Reaction R02272 (hemL_1, hemL_2), as in step 3 of module M00121.
3. 5-Aminolevulinate => Porphobilinogen. Reaction R00036 (hemB), as in step 4 of module M00121.
4. Porphobilinogen => Hydroxymethylbilane. Reaction R00084 (hemC), as in step 5 of module M00121.
5. Hydroxymethylbilane => Uroporphyrinogen III. Reaction R03165 (hemD), as in step 6 of module M00121.
6. Uroporphyrinogen III => Precorrin 2. 2 S-Adenosyl-L-methionine + Uroporphyrinogen III <=> 2 S-Adenosyl-L-homocysteine + Precorrin 2 (R03194, EC 2.1.1.107). Catalysed by uroporphyrin-III C-methyltransferase / precorrin-2 dehydrogenase / sirohydrochlorin ferrochelatase: Jiend_40810; uroporphyrinogen III methyltransferase / synthase: hemD.
7. Precorrin 2 => Sirohydrochlorin. Precorrin 2 + NAD+ <=> Sirohydrochlorin + NADH + H+ (R03947, EC 1.3.1.76). Catalysed by uroporphyrin-III C-methyltransferase / precorrin-2 dehydrogenase / sirohydrochlorin ferrochelatase: Jiend_40810.
8. Sirohydrochlorin => Siroheme. Siroheme + 2 H+ <=> Fe2+ + Sirohydrochlorin (R02864, EC 4.99.1.4). Catalysed by uroporphyrin-III C-methyltransferase / precorrin-2 dehydrogenase / sirohydrochlorin ferrochelatase: Jiend_40810.

NAD biosynthesis, tryptophan => quinolinate => NAD (module M00912, partly present)
1. L-Tryptophan => L-Formylkynurenine. L-Tryptophan + Oxygen <=> L-Formylkynurenine (R00678, EC 1.13.11.11). Catalysed by tryptophan 2,3-dioxygenase: kynA (Jiend_40970).
2. L-Formylkynurenine => L-Kynurenine. Reaction R01959.
3. L-Kynurenine => 3-Hydroxy-L-kynurenine. L-Kynurenine + Oxygen + NADPH + H+ <=> 3-Hydroxy-L-kynurenine + NADP+ + H2O (R01960, EC 1.14.13.9). Catalysed by kynurenine 3-monooxygenase: kmo (Jiend_40990).
4. 3-Hydroxy-L-kynurenine => 3-Hydroxyanthranilate. 3-Hydroxy-L-kynurenine + H2O <=> 3-Hydroxyanthranilate + L-Alanine (R02668, EC 3.7.1.3). Catalysed by kynureninase: kynU (Jiend_40980).
5. 3-Hydroxyanthranilate => 2-Amino-3-carboxymuconate semialdehyde. 3-Hydroxyanthranilate + Oxygen <=> 2-Amino-3-carboxymuconate semialdehyde (R02665, EC 1.13.11.6). Catalysed by 3-hydroxyanthranilate 3,4-dioxygenase: nbaC (Jiend_41060).
6. 2-Amino-3-carboxymuconate semialdehyde => Quinolinate. Quinolinate + H2O <=> 2-Amino-3-carboxymuconate semialdehyde (R04293). Non-enzymatic.
7. Quinolinate => Nicotinate D-ribonucleotide. Reaction R03348 (Jiend_32810), as in step 3 of module M00115.
8. Nicotinate D-ribonucleotide => Deamino-NAD+. Reaction R03005 (nadD), as in step 4 of module M00115.
9. Deamino-NAD+ => NAD+. Reaction R00257 (Jiend_44380), as in step 5 of module M00115.

De novo pyrimidine biosynthesis, glutamine (+ PRPP) => UMP (module M00051, partly present)
1. L-Glutamine => Carbamoyl phosphate. 2 ATP + L-Glutamine + HCO3- + H2O <=> 2 ADP + Orthophosphate + L-Glutamate + Carbamoyl phosphate (R00575, EC 6.3.5.5). Catalysed by carbamoyl-phosphate synthase large subunit: carB (Jiend_06130); carbamoyl-phosphate synthase small subunit: carA (Jiend_06140).
